Thiamine metabolism - Vibrio sp. D3
KEGG pathway vii00730
Organism: Vibrio sp. D3 (Prokaryotes > Bacteria > other Gammaproteobacteria > Vibrio)
The steps and any description are KEGG's general ones. This genome's genes are matched to them by orthology.
Only part of this genome's gene assignments is listed here.
Class: Metabolism > Metabolism of cofactors and vitamins

[Reactions]
- Adenylyl-[sulfur-carrier protein] => Thiocarboxy-[sulfur-carrier protein]. [Enzyme]-S-sulfanylcysteine + Adenylyl-[sulfur-carrier protein] + Reduced acceptor <=> AMP + Thiocarboxy-[sulfur-carrier protein] + [Enzyme]-cysteine + Acceptor (R07461, EC 2.8.1.4). Catalysed by tRNA uracil 4-sulfurtransferase: thiI (ACHFJ9_11475).
- L-Tyrosine => Iminoglycine. L-Tyrosine + S-Adenosyl-L-methionine + Reduced acceptor <=> Iminoglycine + 4-Cresol + 5'-Deoxyadenosine + L-Methionine + Acceptor (R10246, EC 4.1.99.19). Catalysed by 2-iminoacetate synthase: thiH (ACHFJ9_22775).
- Aminoimidazole ribotide => 4-Amino-2-methyl-5-(phosphooxymethyl)pyrimidine. Aminoimidazole ribotide + S-Adenosyl-L-methionine <=> 4-Amino-2-methyl-5-(phosphooxymethyl)pyrimidine + 5'-Deoxyadenosine + L-Methionine + Formate + CO (R03472, EC 4.1.99.17). Catalysed by phosphomethylpyrimidine synthase: thiC (ACHFJ9_22800).
- Thiamin monophosphate => Thiamin diphosphate. ATP + Thiamin monophosphate <=> ADP + Thiamin diphosphate (R00617, EC 2.7.4.16). Catalysed by thiamine-monophosphate kinase: thiL (ACHFJ9_11440).
- Thiamin monophosphate => Thiamine. Thiamin monophosphate + H2O <=> Thiamine + Orthophosphate (R02135, EC 3.1.3.100). Catalysed by ribosome biogenesis GTPase / thiamine phosphate phosphatase: rsgA (ACHFJ9_21815).
- 5-(2-Hydroxyethyl)-4-methylthiazole => 4-Methyl-5-(2-phosphooxyethyl)thiazole. ATP + 5-(2-Hydroxyethyl)-4-methylthiazole <=> ADP + 4-Methyl-5-(2-phosphooxyethyl)thiazole (R04448, EC 2.7.1.50). Catalysed by hydroxyethylthiazole kinase: thiM (ACHFJ9_04585).
- Thiamin diphosphate => Thiamin monophosphate. Thiamin diphosphate + H2O <=> Thiamin monophosphate + Orthophosphate (R00615, EC 3.6.1.-). Catalysed by ribosome biogenesis GTPase / thiamine phosphate phosphatase: rsgA.

[Modules complete in this genome]
- Thiamine biosynthesis, prokaryotes, AIR (+ DXP/tyrosine) => TMP/TPP (M00127)
- Thiamine salvage pathway, HMP/HET => TMP (M00899)
